Metabolic pathways - Pantoea stewartii subsp. stewartii (part 4 of 9)
KEGG pathway pstw01100
Organism: Pantoea stewartii subsp. stewartii (Prokaryotes > Bacteria > Enterobacteria > Pantoea)
Projected from a reference pathway through KEGG orthologs, so not all of it need apply to this organism.

## Guanine ribonucleotide biosynthesis, IMP => GDP,GTP (module M00050, complete in this genome)
(2) Xanthosine 5'-phosphate <=> GMP. ATP + Xanthosine 5'-phosphate + Ammonia <=> AMP + Diphosphate + GMP (R01230, EC 6.3.5.2). Catalysed by GMP synthase (glutamine-hydrolysing): DSJ_07590, DSJ_11335. Alternatively: ATP + Xanthosine 5'-phosphate + L-Glutamine + H2O <=> AMP + Diphosphate + GMP + L-Glutamate (R01231, EC 6.3.5.2). Catalysed by GMP synthase (glutamine-hydrolysing): DSJ_07590, DSJ_11335.
(3) GMP <=> GDP. ATP + GMP <=> ADP + GDP (R00332, EC 2.7.4.8). Catalysed by guanylate kinase: DSJ_00160.
(4) GDP <=> GTP. ATP + GDP <=> ADP + GTP (R00330, EC 2.7.4.6). Catalysed by nucleoside-diphosphate kinase: DSJ_07520.

## Pyrimidine ribonucleotide biosynthesis, UMP => UDP/UTP,CDP/CTP (module M00052, complete in this genome)
(1) UMP <=> UDP. ATP + UMP <=> ADP + UDP (R00158, EC 2.7.4.22). Catalysed by uridylate kinase: DSJ_06650.
(2) UDP <=> UTP. ATP + UDP <=> ADP + UTP (R00156, EC 2.7.4.6). Catalysed by nucleoside-diphosphate kinase: DSJ_07520.
(3) UTP <=> CTP. ATP + UTP + Ammonia <=> ADP + Orthophosphate + CTP (R00571, EC 6.3.4.2). Catalysed by CTP synthase: DSJ_05130. Alternatively: ATP + UTP + L-Glutamine + H2O <=> ADP + Orthophosphate + CTP + L-Glutamate (R00573, EC 6.3.4.2). Catalysed by CTP synthase: DSJ_05130.
(4) CTP <=> CDP. ATP + CDP <=> ADP + CTP (R00570, EC 2.7.4.6). Catalysed by nucleoside-diphosphate kinase: DSJ_07520.

## Glucuronate degradation, glucuronate => pyruvate + glyceraldehyde-3P (module M00061, complete in this genome)
(1) D-Glucuronate <=> D-Fructuronate (R01482, EC 5.3.1.12). Catalysed by glucuronate isomerase: DSJ_21170.
(2) D-Fructuronate <=> D-Mannonate. D-Mannonate + NAD+ <=> D-Fructuronate + NADH + H+ (R02454, EC 1.1.1.57). Catalysed by fructuronate reductase: DSJ_16165, DSJ_25515.
(3) D-Mannonate <=> 2-Dehydro-3-deoxy-D-gluconate. D-Mannonate <=> 2-Dehydro-3-deoxy-D-gluconate + H2O (R05606, EC 4.2.1.8). Catalysed by mannonate dehydratase: DSJ_01340.
(4) 2-Dehydro-3-deoxy-D-gluconate <=> 2-Dehydro-3-deoxy-6-phospho-D-gluconate. ATP + 2-Dehydro-3-deoxy-D-gluconate <=> ADP + 2-Dehydro-3-deoxy-6-phospho-D-gluconate (R01541, EC 2.7.1.45). Catalysed by 2-dehydro-3-deoxygluconokinase: DSJ_00135, DSJ_22245.
(5) 2-Dehydro-3-deoxy-6-phospho-D-gluconate <=> Pyruvate + D-Glyceraldehyde 3-phosphate. 2-Dehydro-3-deoxy-6-phospho-D-gluconate <=> D-Glyceraldehyde 3-phosphate + Pyruvate (R05605, EC 4.1.2.14). Catalysed by 2-dehydro-3-deoxyphosphogluconate aldolase / (4S)-4-hydroxy-2-oxoglutarate aldolase: DSJ_15230.

## ADP-LDmanHep biosynthesis, sedoheptulose-7P => ADP-LDmanHep (module M00064, complete in this genome)
(1) Sedoheptulose 7-phosphate <=> D-glycero-beta-D-manno-Heptose 7-phosphate (R05645, EC 5.3.1.28). Catalysed by D-sedoheptulose 7-phosphate isomerase: DSJ_19600.
(2) D-glycero-beta-D-manno-Heptose 7-phosphate <=> D-glycero-beta-D-manno-Heptose 1,7-bisphosphate. ATP + D-glycero-beta-D-manno-Heptose 7-phosphate <=> ADP + D-glycero-beta-D-manno-Heptose 1,7-bisphosphate (R05646, EC 2.7.1.167). Catalysed by D-beta-D-heptose 7-phosphate kinase / D-beta-D-heptose 1-phosphate adenosyltransferase: DSJ_20550.
(3) D-glycero-beta-D-manno-Heptose 1,7-bisphosphate <=> D-glycero-beta-D-manno-Heptose 1-phosphate. D-glycero-beta-D-manno-Heptose 1,7-bisphosphate + H2O <=> D-glycero-beta-D-manno-Heptose 1-phosphate + Orthophosphate (R05647, EC 3.1.3.82). Catalysed by D-glycero-D-manno-heptose 1,7-bisphosphate phosphatase: DSJ_06790.
(4) D-glycero-beta-D-manno-Heptose 1-phosphate <=> ADP-D-glycero-beta-D-manno-heptose. ATP + D-glycero-beta-D-manno-Heptose 1-phosphate <=> Diphosphate + ADP-D-glycero-beta-D-manno-heptose (R05644, EC 2.7.7.70). Catalysed by D-beta-D-heptose 7-phosphate kinase / D-beta-D-heptose 1-phosphate adenosyltransferase: DSJ_20550.
(5) ADP-D-glycero-beta-D-manno-heptose <=> ADP-L-glycero-beta-D-manno-heptose (R05176, EC 5.1.3.20). Catalysed by ADP-L-glycero-D-manno-heptose 6-epimerase: DSJ_02535.

## NAD biosynthesis, aspartate => quinolinate => NAD (module M00115, complete in this genome)
(1) L-Aspartate <=> Iminoaspartate. L-Aspartate + Oxygen <=> Iminoaspartate + Hydrogen peroxide (R00481, EC 1.4.3.16). Catalysed by L-aspartate oxidase: DSJ_07090.
(2) Iminoaspartate <=> Quinolinate. Quinolinate + 2 H2O + Orthophosphate <=> Iminoaspartate + Glycerone phosphate (R04292, EC 2.5.1.72). Catalysed by quinolinate synthase: DSJ_08420.
(3) Quinolinate <=> Nicotinate D-ribonucleotide. Nicotinate D-ribonucleotide + Diphosphate + CO2 <=> Quinolinate + 5-Phospho-alpha-D-ribose 1-diphosphate (R03348, EC 2.4.2.19). Catalysed by nicotinate-nucleotide pyrophosphorylase (carboxylating): DSJ_06335.
(4) Nicotinate D-ribonucleotide <=> Deamino-NAD+. ATP + Nicotinate D-ribonucleotide <=> Diphosphate + Deamino-NAD+ (R03005, EC 2.7.7.1, 2.7.7.18). Catalysed by nicotinate-nucleotide adenylyltransferase: DSJ_08030; HTH-type transcriptional regulator, transcriptional repressor of NAD biosynthesis genes: DSJ_04475.
(5) Deamino-NAD+ <=> NAD+. ATP + Deamino-NAD+ + Ammonia <=> AMP + Diphosphate + NAD+ (R00189, EC 6.3.1.5). Catalysed by NAD+ synthase: DSJ_12795.

## Pantothenate biosynthesis, valine/L-aspartate => pantothenate (module M00119, complete in this genome)
(1) L-Valine <=> 3-Methyl-2-oxobutanoic acid. Reaction R01214 (DSJ_01805), as in step 5 of module M00019.
(2) 3-Methyl-2-oxobutanoic acid <=> 2-Dehydropantoate. 5,10-Methylenetetrahydrofolate + 3-Methyl-2-oxobutanoic acid + H2O <=> Tetrahydrofolate + 2-Dehydropantoate (R01226, EC 2.1.2.11). Catalysed by 3-methyl-2-oxobutanoate hydroxymethyltransferase: DSJ_06510.
(3) 2-Dehydropantoate <=> (R)-Pantoate. (R)-Pantoate + NADP+ <=> 2-Dehydropantoate + NADPH + H+ (R02472, EC 1.1.1.169). Catalysed by 2-dehydropantoate 2-reductase: DSJ_15760, DSJ_19230.
(4) New starting compound: L-Aspartate <=> beta-Alanine. L-Aspartate <=> beta-Alanine + CO2 (R00489, EC 4.1.1.11). Catalysed by aspartate 1-decarboxylase: DSJ_06500.
(5) (R)-Pantoate + beta-Alanine <=> Pantothenate. ATP + (R)-Pantoate + beta-Alanine <=> AMP + Diphosphate + Pantothenate (R02473, EC 6.3.2.1). Catalysed by pantoate--beta-alanine ligase: DSJ_06505.

## Coenzyme A biosynthesis, pantothenate => CoA (module M00120, complete in this genome)
(1) Pantothenate <=> D-4'-Phosphopantothenate. ATP + Pantothenate <=> ADP + D-4'-Phosphopantothenate (R03018, EC 2.7.1.33). Catalysed by type I pantothenate kinase: DSJ_02000.
(2) D-4'-Phosphopantothenate <=> (R)-4'-Phosphopantothenoyl-L-cysteine. CTP + D-4'-Phosphopantothenate + L-Cysteine <=> CMP + Diphosphate + (R)-4'-Phosphopantothenoyl-L-cysteine (R04231, EC 6.3.2.5). Catalysed by phosphopantothenoylcysteine decarboxylase / phosphopantothenate---cysteine ligase: DSJ_02425.
(3) (R)-4'-Phosphopantothenoyl-L-cysteine <=> Pantetheine 4'-phosphate. (R)-4'-Phosphopantothenoyl-L-cysteine <=> Pantetheine 4'-phosphate + CO2 (R03269, EC 4.1.1.36). Catalysed by phosphopantothenoylcysteine decarboxylase / phosphopantothenate---cysteine ligase: DSJ_02425.
(4) Pantetheine 4'-phosphate <=> Dephospho-CoA. ATP + Pantetheine 4'-phosphate <=> Diphosphate + Dephospho-CoA (R03035, EC 2.7.7.3). Catalysed by pantetheine-phosphate adenylyltransferase: DSJ_02450.
(5) Dephospho-CoA <=> CoA. ATP + Dephospho-CoA <=> ADP + CoA (R00130, EC 2.7.1.24). Catalysed by dephospho-CoA kinase: DSJ_06305.

## Biotin biosynthesis, pimeloyl-ACP/CoA => biotin (module M00123, complete in this genome)
(1) Pimeloyl-[acyl-carrier protein] <=> 8-Amino-7-oxononanoate. Pimeloyl-[acyl-carrier protein] + L-Alanine <=> 8-Amino-7-oxononanoate + Acyl-carrier protein + CO2 (R10124, EC 2.3.1.47). Catalysed by 8-amino-7-oxononanoate synthase: DSJ_08545.
(2) New starting compound: Pimeloyl-CoA <=> 8-Amino-7-oxononanoate. Pimeloyl-CoA + L-Alanine <=> 8-Amino-7-oxononanoate + CoA + CO2 (R03210, EC 2.3.1.47). Catalysed by 8-amino-7-oxononanoate synthase: DSJ_08545.
(3) 8-Amino-7-oxononanoate <=> 7,8-Diaminononanoate. S-Adenosyl-L-methionine + 8-Amino-7-oxononanoate <=> S-Adenosyl-4-methylthio-2-oxobutanoate + 7,8-Diaminononanoate (R03231, EC 2.6.1.62). Catalysed by adenosylmethionine---8-amino-7-oxononanoate aminotransferase: DSJ_08535.
(4) 7,8-Diaminononanoate <=> Dethiobiotin. ATP + 7,8-Diaminononanoate + CO2 <=> ADP + Orthophosphate + Dethiobiotin (R03182, EC 6.3.3.3). Catalysed by dethiobiotin synthetase: DSJ_08555, DSJ_14085.
(5) Dethiobiotin <=> Biotin. Dethiobiotin + Sulfur donor + 2 S-Adenosyl-L-methionine + 2 e- + 2 H+ <=> Biotin + 2 L-Methionine + 2 5'-Deoxyadenosine (R01078, EC 2.8.1.6). Catalysed by biotin synthase: DSJ_08540.

## Galacturonate degradation, bacteria, galacturonate => pyruvate + glyceraldehyde-3P (module M00631, complete in this genome)
(1) D-Galacturonate <=> D-Tagaturonate (R01983, EC 5.3.1.12). Catalysed by glucuronate isomerase: DSJ_21170.
(2) D-Tagaturonate <=> D-Altronate. D-Altronate + NAD+ <=> D-Tagaturonate + NADH + H+ (R02555, EC 1.1.1.58). Catalysed by tagaturonate reductase: DSJ_21165.
(3) D-Altronate <=> 2-Dehydro-3-deoxy-D-gluconate. D-Altronate <=> 2-Dehydro-3-deoxy-D-gluconate + H2O (R01540, EC 4.2.1.7). Catalysed by altronate hydrolase: DSJ_21160.
(4) 2-Dehydro-3-deoxy-D-gluconate <=> 2-Dehydro-3-deoxy-6-phospho-D-gluconate. Reaction R01541 (DSJ_00135, DSJ_22245), as in step 4 of module M00061.
(5) 2-Dehydro-3-deoxy-6-phospho-D-gluconate <=> Pyruvate + D-Glyceraldehyde 3-phosphate. Reaction R05605 (DSJ_15230), as in step 5 of module M00061.

## Arginine succinyltransferase pathway, arginine => glutamate (module M00879, complete in this genome)
(1) L-Arginine <=> N2-Succinyl-L-arginine. Succinyl-CoA + L-Arginine <=> CoA + N2-Succinyl-L-arginine (R00832, EC 2.3.1.109). Catalysed by arginine N-succinyltransferase: DSJ_12760.
(2) N2-Succinyl-L-arginine <=> N2-Succinyl-L-ornithine. N2-Succinyl-L-arginine + 2 H2O <=> N2-Succinyl-L-ornithine + CO2 + 2 Ammonia (R04189, EC 3.5.3.23). Catalysed by succinylarginine dihydrolase: DSJ_12770.
(3) N2-Succinyl-L-ornithine <=> N-Succinyl-L-glutamate 5-semialdehyde. N2-Succinyl-L-ornithine + 2-Oxoglutarate <=> N-Succinyl-L-glutamate 5-semialdehyde + L-Glutamate (R04217, EC 2.6.1.81). Catalysed by succinylornithine aminotransferase: DSJ_12755.
(4) N-Succinyl-L-glutamate 5-semialdehyde <=> N-Succinyl-L-glutamate. N-Succinyl-L-glutamate 5-semialdehyde + NAD+ + H2O <=> N-Succinyl-L-glutamate + NADH + H+ (R05049, EC 1.2.1.71). Catalysed by succinylglutamic semialdehyde dehydrogenase: DSJ_12765.
(5) N-Succinyl-L-glutamate <=> L-Glutamate. N-Succinyl-L-glutamate + H2O <=> L-Glutamate + Succinate (R00411, EC 3.5.1.96). Catalysed by succinylglutamate desuccinylase: DSJ_12775.

## Molybdenum cofactor biosynthesis, GTP => molybdenum cofactor (module M00880, complete in this genome)
(1) GTP <=> (8S)-3',8-Cyclo-7,8-dihydroguanosine 5'-triphosphate. GTP + S-Adenosyl-L-methionine + Reduced acceptor <=> (8S)-3',8-Cyclo-7,8-dihydroguanosine 5'-triphosphate + 5'-Deoxyadenosine + L-Methionine + Acceptor (R09394, EC 4.1.99.22). Catalysed by GTP 3',8-cyclase: moaA (DSJ_08575).
(2) (8S)-3',8-Cyclo-7,8-dihydroguanosine 5'-triphosphate <=> Precursor Z. (8S)-3',8-Cyclo-7,8-dihydroguanosine 5'-triphosphate + H2O <=> Precursor Z + Diphosphate (R11372, EC 4.6.1.17). Catalysed by cyclic pyranopterin monophosphate synthase: DSJ_08585.
(3) Precursor Z <=> Molybdopterin. Precursor Z + 2 Thiocarboxy-[sulfur-carrier protein] <=> Molybdopterin + 2 Sulfur-carrier protein (R09395, EC 2.8.1.12). Catalysed by molybdopterin synthase catalytic subunit: moaE (DSJ_08595).
(4) Molybdopterin <=> Adenylated molybdopterin. ATP + Molybdopterin <=> Diphosphate + Adenylated molybdopterin (R09726, EC 2.7.7.75). Catalysed by molybdopterin adenylyltransferase: DSJ_08580; molybdopterin adenylyltransferase: DSJ_05985.
(5) Adenylated molybdopterin <=> Molybdoenzyme molybdenum cofactor. Adenylated molybdopterin + Molybdate <=> Molybdoenzyme molybdenum cofactor + AMP + H2O (R09735, EC 2.10.1.1). Catalysed by molybdopterin molybdotransferase: DSJ_09220.

## Pyrimidine degradation, uracil => 3-hydroxypropanoate (module M00939, complete in this genome)
(1) Uracil <=> (Z)-3-Ureidoacrylate peracid. Uracil + Reduced FMN + Oxygen <=> (Z)-3-Ureidoacrylate peracid + FMN (R09936, EC 1.14.99.46). Catalysed by pyrimidine oxygenase: DSJ_25275; flavin reductase: DSJ_25250.
(2) (Z)-3-Ureidoacrylate peracid <=> (Z)-3-Peroxyaminoacrylate. (Z)-3-Ureidoacrylate peracid + H2O <=> (Z)-3-Peroxyaminoacrylate + Carbamate (R09947, EC 3.5.1.110). Catalysed by ureidoacrylate peracid hydrolase: DSJ_25270.
(3) (Z)-3-Peroxyaminoacrylate <=> Aminoacrylate (R09982). Catalysed by aminoacrylate peracid reductase: DSJ_25265.
(4) Aminoacrylate <=> 3-Oxopropanoate. Aminoacrylate + H2O <=> 3-Oxopropanoate + Ammonia (R09983, EC 3.5.1.-). Catalysed by aminoacrylate hydrolase: DSJ_25260.
(5) 3-Oxopropanoate <=> 3-Hydroxypropanoate. 3-Hydroxypropanoate + NADP+ <=> 3-Oxopropanoate + NADPH + H+ (R09289, EC 1.1.1.-). Catalysed by 3-hydroxypropanoate dehydrogenase: DSJ_22475, DSJ_25255; 3-hydroxy acid dehydrogenase / malonic semialdehyde reductase: DSJ_14040.

## Adenine ribonucleotide biosynthesis, IMP => ADP,ATP (module M00049, complete in this genome)
(1) IMP <=> N6-(1,2-Dicarboxyethyl)-AMP. GTP + IMP + L-Aspartate <=> GDP + Orthophosphate + N6-(1,2-Dicarboxyethyl)-AMP (R01135, EC 6.3.4.4). Catalysed by adenylosuccinate synthase: DSJ_21585.
(2) N6-(1,2-Dicarboxyethyl)-AMP <=> AMP. N6-(1,2-Dicarboxyethyl)-AMP <=> Fumarate + AMP (R01083, EC 4.3.2.2). Catalysed by adenylosuccinate lyase: DSJ_10805.
(3) AMP <=> ADP. ATP + AMP <=> 2 ADP (R00127, EC 2.7.4.3). Catalysed by adenylate kinase: DSJ_18980.
(4) ADP <=> ATP. ATP + NDP <=> ADP + Nucleoside triphosphate (R00331, EC 2.7.4.6). Catalysed by nucleoside-diphosphate kinase: DSJ_07520.

## Polyamine biosynthesis, arginine => agmatine => putrescine => spermidine (module M00133, complete in this genome)
(1) L-Arginine <=> Agmatine. L-Arginine <=> Agmatine + CO2 (R00566, EC 4.1.1.19). Catalysed by arginine decarboxylase: DSJ_04680.
(2) Agmatine <=> Putrescine. Agmatine + H2O <=> Putrescine + Urea (R01157, EC 3.5.3.11). Catalysed by agmatinase: DSJ_04685.
(3) New starting compound: S-Adenosyl-L-methionine <=> S-Adenosylmethioninamine. Reaction R00178 (DSJ_06445), as in step 2 of module M00034.
(4) S-Adenosylmethioninamine + Putrescine <=> Spermidine. Reaction R01920 (DSJ_06450), as in step 3 of module M00034.

## CMP-KDO biosynthesis, ribulose-5P => CMP-KDO (module M00063, complete in this genome)
(1) D-Ribulose 5-phosphate <=> D-Arabinose 5-phosphate. D-Arabinose 5-phosphate <=> D-Ribulose 5-phosphate (R01530, EC 5.3.1.13). Catalysed by arabinose-5-phosphate isomerase: DSJ_03940.
(2) D-Arabinose 5-phosphate <=> 3-Deoxy-D-manno-octulosonate 8-phosphate. 3-Deoxy-D-manno-octulosonate 8-phosphate + Orthophosphate <=> Phosphoenolpyruvate + D-Arabinose 5-phosphate + H2O (R03254, EC 2.5.1.55). Catalysed by 2-dehydro-3-deoxyphosphooctonate aldolase (KDO 8-P synthase): DSJ_12595.
(3) 3-Deoxy-D-manno-octulosonate 8-phosphate <=> 3-Deoxy-D-manno-octulosonate. 3-Deoxy-D-manno-octulosonate 8-phosphate + H2O <=> 3-Deoxy-D-manno-octulosonate + Orthophosphate (R03350, EC 3.1.3.45). Catalysed by 3-deoxy-D-manno-octulosonate 8-phosphate phosphatase (KDO 8-P phosphatase): DSJ_03935.
(4) 3-Deoxy-D-manno-octulosonate <=> CMP-3-deoxy-D-manno-octulosonate. CTP + 3-Deoxy-D-manno-octulosonate <=> Diphosphate + CMP-3-deoxy-D-manno-octulosonate (R03351, EC 2.7.7.38). Catalysed by 3-deoxy-manno-octulosonate cytidylyltransferase (CMP-KDO synthetase): DSJ_09585.

## Assimilatory sulfate reduction, sulfate => H2S (module M00176, complete in this genome)
(1) Sulfate <=> Adenylyl sulfate. ATP + Sulfate <=> Diphosphate + Adenylyl sulfate (R00529, EC 2.7.7.4). Catalysed by sulfate adenylyltransferase subunit 1: DSJ_05260; sulfate adenylyltransferase subunit 2: DSJ_05255.
(2) Adenylyl sulfate <=> 3'-Phosphoadenylyl sulfate. ATP + Adenylyl sulfate <=> ADP + 3'-Phosphoadenylyl sulfate (R00509, EC 2.7.1.25). Catalysed by adenylylsulfate kinase: DSJ_05265.
(3) 3'-Phosphoadenylyl sulfate <=> Sulfite. Thioredoxin + 3'-Phosphoadenylyl sulfate <=> Thioredoxin disulfide + Sulfite + Adenosine 3',5'-bisphosphate (R02021, EC 1.8.4.8). Catalysed by phosphoadenosine phosphosulfate reductase: DSJ_05180.
(4) Sulfite <=> Hydrogen sulfide. Hydrogen sulfide + 3 NADP+ + 3 H2O <=> Sulfite + 3 NADPH + 3 H+ (R00858, EC 1.8.1.2). Catalysed by sulfite reductase (NADPH) flavoprotein alpha-component: DSJ_03875, DSJ_05170; sulfite reductase (NADPH) hemoprotein beta-component: DSJ_05175.

## UDP-Glc biosynthesis, Glc => UDP-Glc (module M00549, complete in this genome)
(1) alpha-D-Glucose <=> alpha-D-Glucose 6-phosphate. Reaction R01786 (DSJ_18170), as in step 1 of module M00001. Alternatively: Reaction R02189 (DSJ_25145), as in step 1 of module M00001.
(2) alpha-D-Glucose 6-phosphate <=> D-Glucose 1-phosphate. D-Glucose 1-phosphate <=> alpha-D-Glucose 6-phosphate (R00959, EC 5.4.2.2). Catalysed by phosphoglucomutase: DSJ_08215.
(3) D-Glucose 1-phosphate <=> UDP-glucose. UTP + D-Glucose 1-phosphate <=> Diphosphate + UDP-glucose (R00289, EC 2.7.7.9). Catalysed by UTP--glucose-1-phosphate uridylyltransferase: DSJ_14725, DSJ_16020.

## Glycine cleavage system (module M00621, complete in this genome)
(1) Glycine + Lipoylprotein <=> [Protein]-S8-aminomethyldihydrolipoyllysine + CO2 (R03425, EC 1.4.4.2). Catalysed by glycine cleavage system P protein (glycine dehydrogenase): DSJ_04795.
(2) [Protein]-S8-aminomethyldihydrolipoyllysine + Tetrahydrofolate <=> Dihydrolipoylprotein + 5,10-Methylenetetrahydrofolate + Ammonia (R04125, EC 2.1.2.10). Catalysed by glycine cleavage system T protein (aminomethyltransferase): gcvT (DSJ_04785).
(3) Dihydrolipoylprotein <=> Lipoylprotein. Dihydrolipoylprotein + NAD+ <=> Lipoylprotein + NADH + H+ (R03815, EC 1.8.1.4). Catalysed by dihydrolipoyl dehydrogenase: DSJ_06380.
(4) From the substrate of step 2: Glycine + Tetrahydrofolate <=> Ammonia + 5,10-Methylenetetrahydrofolate. Glycine + Tetrahydrofolate + NAD+ <=> 5,10-Methylenetetrahydrofolate + Ammonia + CO2 + NADH + H+ (R01221, EC 1.4.1.27). Catalysed by glycine cleavage system P protein (glycine dehydrogenase): DSJ_04795; dihydrolipoyl dehydrogenase: DSJ_06380; glycine cleavage system T protein (aminomethyltransferase): gcvT; glycine cleavage system H protein: DSJ_04790.

## Galactose degradation, Leloir pathway, galactose => alpha-D-glucose-1P (module M00632, complete in this genome)
(1) D-Galactose <=> alpha-D-Galactose (R10619, EC 5.1.3.3). Catalysed by aldose 1-epimerase: DSJ_08475.
(2) alpha-D-Galactose <=> alpha-D-Galactose 1-phosphate. ATP + alpha-D-Galactose <=> ADP + alpha-D-Galactose 1-phosphate (R01092, EC 2.7.1.6). Catalysed by galactokinase: DSJ_08480.
(3) alpha-D-Galactose 1-phosphate + UDP-glucose <=> UDP-alpha-D-galactose + D-Glucose 1-phosphate. UDP-glucose + alpha-D-Galactose 1-phosphate <=> D-Glucose 1-phosphate + UDP-alpha-D-galactose (R00955, EC 2.7.7.12). Catalysed by UDPglucose--hexose-1-phosphate uridylyltransferase: DSJ_08485.
(4) UDP-alpha-D-galactose <=> UDP-glucose. UDP-glucose <=> UDP-alpha-D-galactose (R00291, EC 5.1.3.2). Catalysed by UDP-glucose 4-epimerase: DSJ_15940, DSJ_16015.

## Leucine biosynthesis, 2-oxoisovalerate => 2-oxoisocaproate (module M00432, complete in this genome)
(1) 3-Methyl-2-oxobutanoic acid + Acetyl-CoA <=> alpha-Isopropylmalate. alpha-Isopropylmalate + CoA <=> Acetyl-CoA + 3-Methyl-2-oxobutanoic acid + H2O (R01213, EC 2.3.3.13). Catalysed by 2-isopropylmalate synthase: DSJ_06160.
(2) alpha-Isopropylmalate => (2R,3S)-3-Isopropylmalate. alpha-Isopropylmalate <=> 2-Isopropylmaleate + H2O (R03968, EC 4.2.1.33). Catalysed by 3-isopropylmalate/(R)-2-methylmalate dehydratase large subunit: DSJ_06150; 3-isopropylmalate/(R)-2-methylmalate dehydratase small subunit: DSJ_06145. Then: (2R,3S)-3-Isopropylmalate <=> 2-Isopropylmaleate + H2O (R04001, EC 4.2.1.33). Catalysed by 3-isopropylmalate/(R)-2-methylmalate dehydratase large subunit: DSJ_06150; 3-isopropylmalate/(R)-2-methylmalate dehydratase small subunit: DSJ_06145.
(3) (2R,3S)-3-Isopropylmalate <=> 4-Methyl-2-oxopentanoate. (2R,3S)-3-Isopropylmalate + NAD+ <=> (2S)-2-Isopropyl-3-oxosuccinate + NADH + H+ (R04426, EC 1.1.1.85). Catalysed by 3-isopropylmalate dehydrogenase: DSJ_06155. Then: 4-Methyl-2-oxopentanoate + CO2 <=> (2S)-2-Isopropyl-3-oxosuccinate (R01652). Non-enzymatic.

## Fatty acid biosynthesis, initiation (module M00082, complete in this genome)
(1) Acetyl-CoA <=> Malonyl-CoA. ATP + Acetyl-CoA + HCO3- <=> ADP + Orthophosphate + Malonyl-CoA (R00742, EC 6.4.1.2). Catalysed by acetyl-CoA carboxylase, biotin carboxylase subunit: DSJ_21790; acetyl-CoA carboxylase carboxyl transferase subunit alpha: DSJ_06720; acetyl-CoA carboxylase carboxyl transferase subunit beta: DSJ_17230; acetyl-CoA carboxylase biotin carboxyl carrier protein: DSJ_21785.
(2) Malonyl-CoA <=> Malonyl-[acyl-carrier protein]. Malonyl-CoA + Acyl-carrier protein <=> CoA + Malonyl-[acyl-carrier protein] (R01626, EC 2.3.1.39). Catalysed by [acyl-carrier-protein] S-malonyltransferase: DSJ_10660.
(3) From the substrate of step 1: Acetyl-CoA <=> Acetyl-[acyl-carrier protein]. Reaction R01624. No gene is listed for this step.
(4) Acetyl-[acyl-carrier protein] + Malonyl-[acyl-carrier protein] <=> Acetoacetyl-[acp]. Reaction R04355 (DSJ_17300, DSJ_10675), as in step 1 of module M00083.
Alternative to steps 3-4: Acetyl-CoA + Malonyl-[acyl-carrier protein] <=> Acetoacetyl-[acp]. Acetyl-CoA + Malonyl-[acyl-carrier protein] <=> Acetoacetyl-[acp] + CoA + CO2 (R10707, EC 2.3.1.180). Catalysed by 3-oxoacyl-[acyl-carrier-protein] synthase III: DSJ_10655.

## dTDP-L-Rha biosynthesis, Glc-1P => dTDP-L-Rha (module M00793, complete in this genome)
(1) D-Glucose 1-phosphate <=> dTDP-glucose. dTTP + D-Glucose 1-phosphate <=> Diphosphate + dTDP-glucose (R02328, EC 2.7.7.24). Catalysed by glucose-1-phosphate thymidylyltransferase: DSJ_12485, DSJ_15985.
(2) dTDP-glucose <=> dTDP-4-oxo-6-deoxy-D-glucose. dTDP-glucose <=> dTDP-4-oxo-6-deoxy-D-glucose + H2O (R06513, EC 4.2.1.46). Catalysed by dTDP-glucose 4,6-dehydratase: DSJ_15990.
(3) dTDP-4-oxo-6-deoxy-D-glucose <=> dTDP-4-dehydro-beta-L-rhamnose (R06514, EC 5.1.3.13). Catalysed by dTDP-4-dehydrorhamnose 3,5-epimerase: DSJ_12480.
(4) dTDP-4-dehydro-beta-L-rhamnose <=> dTDP-L-rhamnose. dTDP-L-rhamnose + NADP+ <=> dTDP-4-dehydro-beta-L-rhamnose + NADPH + H+ (R02777, EC 1.1.1.133). Catalysed by dTDP-4-dehydrorhamnose reductase: DSJ_12475.

## Lipoic acid biosynthesis, plants and bacteria, octanoyl-ACP => dihydrolipoyl-E2/H (module M00881, complete in this genome)
(1) Octanoyl-[acp] <=> [Lipoyl-carrier protein E2]-N6-octanoyl-L-lysine. Octanoyl-[acp] + Lipoyl-carrier protein E2 <=> [Lipoyl-carrier protein E2]-N6-octanoyl-L-lysine + Acyl-carrier protein (R12427, EC 2.3.1.181). Catalysed by lipoyl(octanoyl) transferase: DSJ_07990.
(2) [Lipoyl-carrier protein E2]-N6-octanoyl-L-lysine <=> Enzyme N6-(dihydrolipoyl)lysine. [Lipoyl-carrier protein E2]-N6-octanoyl-L-lysine + [Fe-S] cluster scaffold protein carrying a [4Fe-4S]2+ cluster + 2 S-Adenosyl-L-methionine + 2 Reduced [2Fe-2S] ferredoxin + 8 H+ <=> Enzyme N6-(dihydrolipoyl)lysine + [Fe-S] cluster scaffold protein + 2 Hydrogen sulfide + 4 Fe2+ + 2 L-Methionine + 2 5'-Deoxyadenosine + 2 Oxidized [2Fe-2S] ferredoxin (R12423, EC 2.8.1.8). Catalysed by lipoyl synthase: DSJ_07985.
(3) From the substrate of step 1: Octanoyl-[acp] <=> [Glycine cleavage system H]-N6-octanoyl-L-lysine. Octanoyl-[acp] + Glycine cleavage system H <=> [Glycine cleavage system H]-N6-octanoyl-L-lysine + Acyl-carrier protein (R12428, EC 2.3.1.181). Catalysed by lipoyl(octanoyl) transferase: DSJ_07990.
(4) [Glycine cleavage system H]-N6-octanoyl-L-lysine <=> Dihydrolipoylprotein. [Glycine cleavage system H]-N6-octanoyl-L-lysine + [Fe-S] cluster scaffold protein carrying a [4Fe-4S]2+ cluster + 2 S-Adenosyl-L-methionine + 2 Reduced [2Fe-2S] ferredoxin + 8 H+ <=> Dihydrolipoylprotein + [Fe-S] cluster scaffold protein + 2 Hydrogen sulfide + 4 Fe2+ + 2 L-Methionine + 2 5'-Deoxyadenosine + 2 Oxidized [2Fe-2S] ferredoxin (R12424, EC 2.8.1.8). Catalysed by lipoyl synthase: DSJ_07985.

## Guanine ribonucleotide degradation, GMP => Urate (module M00959, complete in this genome)
(1) GMP <=> Guanosine. GMP + H2O <=> Guanosine + Orthophosphate (R01227, EC 3.1.3.5). Catalysed by 5'-nucleotidase: DSJ_08155; 5'/3'-nucleotidase: DSJ_05295; 5'-nucleotidase / UDP-sugar diphosphatase: ushA.
(2) Guanosine <=> Guanine. Guanosine + Orthophosphate <=> Guanine + alpha-D-Ribose 1-phosphate (R02147, EC 2.4.2.1). Catalysed by purine-nucleoside phosphorylase: DSJ_20805; purine-nucleoside/S-methyl-5'-thioadenosine phosphorylase / adenosine deaminase: DSJ_05485; purine/pyrimidine-nucleoside phosphorylase: DSJ_05710.
(3) Guanine <=> Xanthine. Guanine + H2O <=> Xanthine + Ammonia (R01676, EC 3.5.4.3). Catalysed by guanine deaminase: DSJ_14035.
(4) Xanthine <=> Urate. Reaction R02103 (DSJ_14030, DSJ_14025), as in step 7 of module M00958.

## Aerobactin biosynthesis, lysine => aerobactin (module M00918, complete in this genome)
(1) L-Lysine <=> N6-Hydroxy-L-lysine. L-Lysine + Oxygen + NADPH + H+ <=> N6-Hydroxy-L-lysine + NADP+ + H2O (R00448, EC 1.14.13.59). Catalysed by lysine N6-hydroxylase: DSJ_03460.
(2) N6-Hydroxy-L-lysine <=> N6-Acetyl-N6-hydroxy-L-lysine. Acetyl-CoA + N6-Hydroxy-L-lysine <=> CoA + N6-Acetyl-N6-hydroxy-L-lysine (R03168, EC 2.3.1.102). Catalysed by acetyl CoA:N6-hydroxylysine acetyl transferase: DSJ_03470.
(3) N6-Acetyl-N6-hydroxy-L-lysine + Citrate <=> N2-Citryl-N6-acetyl-N6-hydroxy-L-lysine. Citrate + N6-Acetyl-N6-hydroxy-L-lysine + ATP <=> N2-Citryl-N6-acetyl-N6-hydroxy-L-lysine + AMP + Diphosphate (R10090, EC 6.3.2.38). Catalysed by N2-citryl-N6-acetyl-N6-hydroxylysine synthase: DSJ_03475.
(4) N2-Citryl-N6-acetyl-N6-hydroxy-L-lysine <=> Aerobactin. N2-Citryl-N6-acetyl-N6-hydroxy-L-lysine + N6-Acetyl-N6-hydroxy-L-lysine + ATP <=> Aerobactin + AMP + Diphosphate (R10091, EC 6.3.2.39). Catalysed by aerobactin synthase: DSJ_03465.

## Thiamine salvage pathway, HMP/HET => TMP (module M00899, complete in this genome)
(1) 5-(2-Hydroxyethyl)-4-methylthiazole <=> 4-Methyl-5-(2-phosphooxyethyl)thiazole. ATP + 5-(2-Hydroxyethyl)-4-methylthiazole <=> ADP + 4-Methyl-5-(2-phosphooxyethyl)thiazole (R04448, EC 2.7.1.50). Catalysed by hydroxyethylthiazole kinase: DSJ_16180.
(2) New starting compound: 4-Amino-5-hydroxymethyl-2-methylpyrimidine <=> 4-Amino-2-methyl-5-(phosphooxymethyl)pyrimidine. ATP + 4-Amino-5-hydroxymethyl-2-methylpyrimidine <=> ADP + 4-Amino-2-methyl-5-(phosphooxymethyl)pyrimidine (R03471, EC 2.7.1.49). Catalysed by hydroxymethylpyrimidine/phosphomethylpyrimidine kinase: DSJ_16175.
(3) 4-Amino-2-methyl-5-(phosphooxymethyl)pyrimidine <=> 4-Amino-5-hydroxymethyl-2-methylpyrimidine diphosphate. ATP + 4-Amino-2-methyl-5-(phosphooxymethyl)pyrimidine <=> ADP + 4-Amino-5-hydroxymethyl-2-methylpyrimidine diphosphate (R04509, EC 2.7.4.7). Catalysed by hydroxymethylpyrimidine/phosphomethylpyrimidine kinase: DSJ_16175.
(4) 4-Amino-5-hydroxymethyl-2-methylpyrimidine diphosphate + 4-Methyl-5-(2-phosphooxyethyl)thiazole <=> Thiamin monophosphate. 4-Amino-5-hydroxymethyl-2-methylpyrimidine diphosphate + 4-Methyl-5-(2-phosphooxyethyl)thiazole <=> Diphosphate + Thiamin monophosphate (R03223, EC 2.5.1.3). Catalysed by thiamine-phosphate pyrophosphorylase: DSJ_01920.

## dTDP-D-Fuc4NAc biosynthesis, Glc-1P => dTDP-D-Fuc4NAc (module M01025, complete in this genome)
(1) D-Glucose 1-phosphate <=> dTDP-glucose. Reaction R02328 (DSJ_12485, DSJ_15985), as in step 1 of module M00793.
(2) dTDP-glucose <=> dTDP-4-oxo-6-deoxy-D-glucose. Reaction R06513 (DSJ_15990), as in step 2 of module M00793.
(3) dTDP-4-oxo-6-deoxy-D-glucose <=> dTDP-4-amino-4,6-dideoxy-D-galactose. dTDP-4-amino-4,6-dideoxy-D-galactose + 2-Oxoglutarate <=> dTDP-4-oxo-6-deoxy-D-glucose + L-Glutamate (R04438, EC 2.6.1.59). Catalysed by dTDP-4-amino-4,6-dideoxygalactose transaminase: DSJ_22175.
(4) dTDP-4-amino-4,6-dideoxy-D-galactose <=> dTDP-4-acetamido-4,6-dideoxy-alpha-D-galactose. Acetyl-CoA + dTDP-4-amino-4,6-dideoxy-D-galactose <=> CoA + dTDP-4-acetamido-4,6-dideoxy-alpha-D-galactose (R10142, EC 2.3.1.210). Catalysed by dTDP-4-amino-4,6-dideoxy-D-galactose acyltransferase: DSJ_22180.

## Zeaxanthin biosynthesis, lycopene => beta-carotene => zeaxanthin (module M01045, complete in this genome)
(1) Lycopene <=> gamma-Carotene (R05341, EC 5.5.1.19). Catalysed by lycopene beta-cyclase: DSJ_25970.
(2) gamma-Carotene <=> beta-Carotene (R03824, EC 5.5.1.19). Catalysed by lycopene beta-cyclase: DSJ_25970.
(3) beta-Carotene => beta-Cryptoxanthin. beta-Carotene + 2 Reduced ferredoxin + H+ + Oxygen <=> beta-Cryptoxanthin + 2 Oxidized ferredoxin + H2O (R07558, EC 1.14.15.24). Catalysed by beta-carotene 3-hydroxylase: DSJ_25955.
(4) beta-Cryptoxanthin => Zeaxanthin. beta-Cryptoxanthin + 2 Reduced ferredoxin + H+ + Oxygen <=> Zeaxanthin + 2 Oxidized ferredoxin + H2O (R07559, EC 1.14.15.24). Catalysed by beta-carotene 3-hydroxylase: DSJ_25955.

## Serine biosynthesis, glycerate-3P => serine (module M00020, complete in this genome)
(1) 3-Phospho-D-glycerate <=> 3-Phosphonooxypyruvate. 3-Phospho-D-glycerate + NAD+ <=> 3-Phosphonooxypyruvate + NADH + H+ (R01513, EC 1.1.1.95). Catalysed by D-3-phosphoglycerate dehydrogenase / 2-oxoglutarate reductase: DSJ_04745.
(2) 3-Phosphonooxypyruvate <=> O-Phospho-L-serine. O-Phospho-L-serine + 2-Oxoglutarate <=> 3-Phosphonooxypyruvate + L-Glutamate (R04173, EC 2.6.1.52). Catalysed by phosphoserine aminotransferase: DSJ_09535.
(3) O-Phospho-L-serine <=> L-Serine. O-Phospho-L-serine + H2O <=> L-Serine + Orthophosphate (R00582, EC 3.1.3.3). Catalysed by phosphoserine phosphatase: DSJ_04465.

## Phenylalanine biosynthesis, chorismate => phenylpyruvate => phenylalanine (module M00024, complete in this genome)
(1) Chorismate <=> Prephenate (R01715, EC 5.4.99.5). Catalysed by chorismate mutase: DSJ_25395; chorismate mutase / prephenate dehydratase: DSJ_05465; chorismate mutase / prephenate dehydrogenase: tyrA (DSJ_05460).
(2) Prephenate <=> Phenylpyruvate. Prephenate <=> Phenylpyruvate + H2O + CO2 (R01373, EC 4.2.1.51, 4.2.1.91). Catalysed by cyclohexadienyl dehydratase: DSJ_20475; chorismate mutase / prephenate dehydratase: DSJ_05465.
(3) Phenylpyruvate <=> L-Phenylalanine. L-Phenylalanine + 2-Oxoglutarate <=> Phenylpyruvate + L-Glutamate (R00694, EC 2.6.1.1, 2.6.1.57, 2.6.1.9). Catalysed by aspartate aminotransferase: DSJ_09630; histidinol-phosphate aminotransferase: DSJ_15870; aromatic-amino-acid transaminase: DSJ_03130.

## Tyrosine biosynthesis, chorismate => HPP => tyrosine (module M00025, complete in this genome)
(1) Chorismate <=> Prephenate. Reaction R01715 (DSJ_25395, DSJ_05465, tyrA), as in step 1 of module M00024.
(2) Prephenate <=> 3-(4-Hydroxyphenyl)pyruvate. Prephenate + NAD+ <=> 3-(4-Hydroxyphenyl)pyruvate + CO2 + NADH + H+ (R01728, EC 1.3.1.12). Catalysed by chorismate mutase / prephenate dehydrogenase: tyrA.
